Ecoli_iJR904.glc.l3 (cnapy-org/metabolic-pathway-maps), a genome-scale metabolic model of an organism or community that the file does not name: subsystems with one or two reactions (part 2 of 12)

Nucleotide Salvage Pathwaygene_association: (b0238) or (b0125)name: Hypoxanthine phosphoribosyltransferase#ABBREVIATION:Hpt#equation: [c] : gua + prpp -- gmp + ppigenes: Noneproteins: Noneec_number: 2.4.2.8confidence_level: 0abbreviation: R_GUAPRTsynonyms: _0locus: b0238#ABBREVIATION:gpt#ECNUMBERS:2.4.2.22#
- Guanine + 5-Phospho-alpha-D-ribose 1-diphosphate -> GMP + Diphosphate in the cytosol. guanine phosphoribosyltransferase (EC 2.4.2.22, 2.4.2.7, 2.4.2.8), no gene assigned.

Cell Envelope Biosynthesisgene_association: (b2836)name: acyl-ACp synthase#ABBREVIATION:Aas#equation: [c] : ACP + atp + ttdcea -- amp + ppi + tdeACPgenes: Noneproteins: Noneec_number: 6.2.1.20confidence_level: 4abbreviation: R_AACPS2synonyms: _1locus: b2836#ABBREVIATION:aas#ECNUMBERS:2.3.1.40,-!-,6.2.1.20#
- acyl carrier protein + ATP + tetradecenoate (n-C14:1) -> AMP + Diphosphate + cis-tetradec-7-enoyl-[acyl-carrier protein] (n-C14:1) in the cytosol. acyl-[acyl-carrier-protein] synthetase  (n-C14:1) (EC 6.2.1.20), no gene assigned.

Cell Envelope Biosynthesisgene_association: (b2836)name: acyl-ACp synthase#ABBREVIATION:Aas#equation: [c] : ACP + atp + ttdca -- amp + myrsACP + ppigenes: Noneproteins: Noneec_number: 6.2.1.20confidence_level: 4abbreviation: R_AACPS1synonyms: _1locus: b2836#ABBREVIATION:aas#ECNUMBERS:2.3.1.40,-!-,6.2.1.20#
- acyl carrier protein + ATP + tetradecanoate (n-C14:0) -> AMP + Myristoyl-ACP (n-C14:0ACP) + Diphosphate in the cytosol. acyl-[acyl-carrier-protein] synthetase (n-C14:0) (EC 6.2.1.20), no gene assigned.

Alternate Carbon Metabolismgene_association: (b0368)name: taurine dioxygenase#ABBREVIATION:TauD#equation: [c] : akg + o2 + taur -- aacald + co2 + h + so3 + succgenes: Noneproteins: Noneec_number: 1.14.11.17confidence_level: 4abbreviation: R_TAUDOsynonyms: _0locus: b0368#ABBREVIATION:tauD#ECNUMBERS:1.14.11.17#
- 2-Oxoglutarate + O2 + Taurine -> Aminoacetaldehyde + CO2 + H+ + Sulfite + Succinate in the cytosol. Taurine dioxygenase (EC 1.14.11.17), no gene assigned.

Nucleotide Salvage Pathwaygene_association: (b0480)name: _5-nucleotidase / UDP-sugar hydrolase#ABBREVIATION:UshA#equation: [c] : gmp + h2o -- gsn + pigenes: Noneproteins: Noneec_number: 3.1.3.5confidence_level: 0abbreviation: R_NTD9synonyms: _0locus: b0480#ABBREVIATION:ushA#ECNUMBERS:3.6.1.45#
- GMP + H2O -> Guanosine + Phosphate in the cytosol. _5'-nucleotidase (GMP) (EC 3.1.3.5), no gene assigned.

Nucleotide Salvage Pathwaygene_association: (b0480)name: _5-nucleotidase / UDP-sugar hydrolase#ABBREVIATION:UshA#equation: [c] : dgmp + h2o -- dgsn + pigenes: Noneproteins: Noneec_number: 3.1.3.5confidence_level: 0abbreviation: R_NTD8synonyms: _0locus: b0480#ABBREVIATION:ushA#ECNUMBERS:3.6.1.45#
- dGMP + H2O -> Deoxyguanosine + Phosphate in the cytosol. _5'-nucleotidase (dGMP) (EC 3.1.3.5, 3.1.3.89), no gene assigned.

Arginine and Proline Metabolismgene_association: (b3957)name: acetylornithine deacetylase#ABBREVIATION:ArgE#equation: [c] : acorn + h2o -- ac + orngenes: Noneproteins: Noneec_number: 3.5.1.16confidence_level: 0abbreviation: R_ACODAsynonyms: _0locus: b3957#ABBREVIATION:argE#ECNUMBERS:3.5.1.16#
- N2-Acetyl-L-ornithine + H2O -> Acetate + Ornithine in the cytosol. acetylornithine deacetylase (EC 3.5.1.14, 3.5.1.16), no gene assigned.

Transport, Extracellularequation: gua[e] ltgenes: Noneproteins: Noneconfidence_level: 0abbreviation: R_GUAtsynonyms: _0gene_association: None
- Guanine [extraorganism] <-> Guanine [cytosol]. Guanine transport, no gene assigned.

Nucleotide Salvage Pathwaygene_association: (b0480)name: _5-nucleotidase / UDP-sugar hydrolase#ABBREVIATION:UshA#equation: [c] : dump + h2o -- duri + pigenes: Noneproteins: Noneec_number: 3.1.3.5confidence_level: 0abbreviation: R_NTD1synonyms: _0locus: b0480#ABBREVIATION:ushA#ECNUMBERS:3.6.1.45#
- dUMP + H2O -> Deoxyuridine + Phosphate in the cytosol. _5'-nucleotidase (dUMP) (EC 3.1.3.5, 3.1.3.89), no gene assigned.

Nucleotide Salvage Pathwaygene_association: (b0480)name: _5-nucleotidase / UDP-sugar hydrolase#ABBREVIATION:UshA#equation: [c] : dcmp + h2o -- dcyt + pigenes: Noneproteins: Noneec_number: 3.1.3.5confidence_level: 0abbreviation: R_NTD3synonyms: _0locus: b0480#ABBREVIATION:ushA#ECNUMBERS:3.6.1.45#
- dCMP + H2O -> Deoxycytidine + Phosphate in the cytosol. _5'-nucleotidase (dCMP) (EC 3.1.3.5, 3.1.3.89), no gene assigned.

Nucleotide Salvage Pathwaygene_association: (b0480)name: _5-nucleotidase / UDP-sugar hydrolase#ABBREVIATION:UshA#equation: [c] : h2o + ump -- pi + urigenes: Noneproteins: Noneec_number: 3.1.3.5confidence_level: 0abbreviation: R_NTD2synonyms: _0locus: b0480#ABBREVIATION:ushA#ECNUMBERS:3.6.1.45#
- H2O + UMP -> Phosphate + Uridine in the cytosol. _5'-nucleotidase (UMP) (EC 3.1.3.5), no gene assigned.

Nucleotide Salvage Pathwaygene_association: (b0480)name: _5-nucleotidase / UDP-sugar hydrolase#ABBREVIATION:UshA#equation: [c] : dtmp + h2o -- pi + thymdgenes: Noneproteins: Noneec_number: 3.1.3.5confidence_level: 0abbreviation: R_NTD5synonyms: _0locus: b0480#ABBREVIATION:ushA#ECNUMBERS:3.6.1.45#
- dTMP + H2O -> Phosphate + Thymidine in the cytosol. _5'-nucleotidase (dTMP) (EC 3.1.3.35, 3.1.3.5, 3.1.3.89), no gene assigned.

Glutamate metabolismgene_association: (b3517) or (b1493)name: Glutamate decarboxylase B#ABBREVIATION:GadB#equation: [c] : glu-L + h -- 4abut + co2genes: Noneproteins: Noneec_number: 4.1.1.15confidence_level: 0abbreviation: R_GLUDCsynonyms: _0locus: b3517#ABBREVIATION:gadA#ECNUMBERS:4.1.1.15#
- L-Glutamate + H+ -> 4-Aminobutanoate + CO2 in the cytosol. Glutamate Decarboxylase (EC 4.1.1.15), no gene assigned.

Glyoxylate Metabolismgene_association: (b3553) or (b1033)name: _2-ketoacid reductase#ABBREVIATION:YcdW#equation: [c] : glx + h + nadh -- glyclt + nadgenes: Noneproteins: Noneconfidence_level: 4abbreviation: R_GLYCLTDxsynonyms: _0locus: b3553#ABBREVIATION:yiaE#ECNUMBERS:1.1.1.79,-!-,1.1.1.215#
- Glyoxylate + H+ + NADH -> Glycolate + NAD+ in the cytosol. Glycolate dehydrogenase (NAD) (EC 1.1.1.26, 1.1.1.29, 1.1.1.79), no gene assigned.

Glyoxylate Metabolismgene_association: (b3553) or (b1033)name: _2-ketoacid reductase#ABBREVIATION:YcdW#equation: [c] : glx + h + nadph -- glyclt + nadpgenes: Noneproteins: Noneec_number: 1.1.1.26confidence_level: 4abbreviation: R_GLYCLTDysynonyms: _1locus: b3553#ABBREVIATION:yiaE#ECNUMBERS:1.1.1.79,-!-,1.1.1.215#
- Glyoxylate + H+ + NADPH -> Glycolate + NADP+ in the cytosol. Glycolate dehydrogenase (NADP) (EC 1.1.1.79), no gene assigned.

Alanine and Aspartate Metabolismgene_association: (b4053)name: alanine racemase I#ABBREVIATION:Alrec#equation: [c] : ala-L ltgenes: Noneproteins: Noneec_number: 5.1.1.1confidence_level: 0abbreviation: R_ALARsynonyms: _0locus: b4053#ABBREVIATION:alr#ECNUMBERS:5.1.1.1#
- L-Alanine <-> D-Alanine in the cytosol. alanine racemase (EC 5.1.1.1), no gene assigned.

Membrane Lipid Metabolismgene_association: (b2585)name: Phosphatidylserine synthase#ABBREVIATION:PssA#equation: [c] : (0.02) cdpdag_EC + ser-L ltgenes: Noneproteins: Noneec_number: 2.7.8.8confidence_level: 0abbreviation: R_PSSA_ECsynonyms: _0locus: b2585#ABBREVIATION:pssA#ECNUMBERS:2.7.8.8#
- 0.02 CDPdiacylglycerol (E coli) + L-Serine <-> CMP + H+ + 0.02 phosphatidylserine (Ecoli) in the cytosol. Phosphatidylserine syntase (Ecoli), no gene assigned.

Transport, Extracellulargene_association: (b0019)name: Na+/H+ antiporter#ABBREVIATION:NhaA#equation: (2) h[e] + na1[c] -- (2) h[c] + na1[e]genes: Noneproteins: Noneconfidence_level: 0abbreviation: R_NAt3_2synonyms: _0locus: b0019#ABBREVIATION:nhaA#
- 2 H+ [extraorganism] + Sodium [cytosol] -> 2 H+ [cytosol] + Sodium [extraorganism]. sodium proton antiporter (H:NA is 2), no gene assigned.

Glutamate metabolismgene_association: (b1761)name: Glutamate dehydrogenase#ABBREVIATION:GdhA#equation: [c] : glu-L + h2o + nadp ltgenes: Noneproteins: Noneec_number: 1.4.1.4confidence_level: 0abbreviation: R_GLUDysynonyms: _0locus: b1761#ABBREVIATION:gdhA#ECNUMBERS:1.4.1.4#
- L-Glutamate + H2O + NADP+ <-> 2-Oxoglutarate + H+ + NADPH + Ammonium in the cytosol. glutamate dehydrogenase (NADP) (EC 1.4.1.13, 1.4.1.3, 1.4.1.4), no gene assigned.

Transport, Extracellularequation: dha[e] ltgenes: Noneproteins: Noneconfidence_level: 1abbreviation: R_DHAtsynonyms: _0gene_association: None
- Dihydroxyacetone [extraorganism] <-> Dihydroxyacetone [cytosol]. Dihydroxyacetone transport via facilitated diffusion, no gene assigned.

Arginine and Proline Metabolismgene_association: (b2965) or (b0693)name: ornithine decarboxylase#ABBREVIATION:SpeF#equation: [c] : h + orn -- co2 + ptrcgenes: Noneproteins: Noneec_number: 4.1.1.17confidence_level: 0abbreviation: R_ORNDCsynonyms: _0locus: b2965#ABBREVIATION:speC#ECNUMBERS:4.1.1.17#
- H+ + Ornithine -> CO2 + Putrescine in the cytosol. Ornithine Decarboxylase (EC 4.1.1.17), no gene assigned.

Transport, Extracellulargene_association: (b2943)name: MFS, galactose/glucose proton symporter#ABBREVIATION:GalP#equation: gal[e] + h[e] -- gal[c] + h[c]genes: Noneproteins: Noneconfidence_level: 0abbreviation: R_GALt2synonyms: _0locus: b2943#ABBREVIATION:galP#
- D-Galactose [extraorganism] + H+ [extraorganism] -> D-Galactose [cytosol] + H+ [cytosol]. D-galactose transport in via proton symport, no gene assigned.

Cofactor and Prosthetic Group Biosynthesisgene_association: (b2232)name: _3-demethylubiquinone-9 3-methytransferase and 2-octaprenyl-6-hydroxyphenol methylase#ABBREVIATION:UbiG#equation: [c] : 2ohph + amet -- 2omph + ahcys + hgenes: Noneproteins: Noneconfidence_level: 0abbreviation: R_OHPHMsynonyms: _0locus: b2232#ABBREVIATION:ubiG#ECNUMBERS:2.1.1.64#
- 2-Octaprenyl-6-hydroxyphenol + S-Adenosyl-L-methionine -> 2-Octaprenyl-6-methoxyphenol + S-Adenosyl-L-homocysteine + H+ in the cytosol. _2-octaprenyl-6-hydroxyphenol methylase (EC 2.1.1.222), no gene assigned.

Cell Envelope Biosynthesisgene_association: (b3825)name: Lysophospholipase L(2)#ABBREVIATION:PldB#equation: [c] : (0.02) agpg_EC + (0.02) pg_EC -- (0.02) apg_EC + g3pggenes: Noneproteins: Noneconfidence_level: 4abbreviation: R_LPLIPA6synonyms: _0locus: b3825#ABBREVIATION:pldB#ECNUMBERS:3.1.1.5#
- 0.02 acyl-glycerophosphoglycerol (E.coli) + 0.02 Phosphatidylglycerol (Ecoli) -> 0.02 acyl phosphatidylglycerol (E.coli) + Glycerophosphoglycerol in the cytosol. Lysophospholipase L (acyl transfer to phosphatidylglycerol), no gene assigned.

Histidine Metabolismgene_association: (b2026)name: Phosphoribosyl-ATP pyrophosphatase and -AMP cyclohydrolase#ABBREVIATION:HisI#equation: [c] : h2o + prbamp -- prfpgenes: Noneproteins: Noneec_number: 3.5.4.19confidence_level: 0abbreviation: R_PRAMPCsynonyms: _0locus: b2026#ABBREVIATION:hisI#ECNUMBERS:3.5.4.19,-!-,3.6.1.31#
- H2O + 1-(5-Phosphoribosyl)-AMP -> 1-(5-Phosphoribosyl)-5-[(5-phosphoribosylamino)methylideneamino]imidazole-4-carboxamide in the cytosol. phosphoribosyl-AMP cyclohydrolase (EC 3.5.4.19), no gene assigned.

Putative Transportersgene_association: (b0007) or (b4208)name: putative alanine/glycine transporter, AGCS#ABBREVIATION:YaaJ#equation: ala-L[e] + h[e] ltgenes: Noneproteins: Noneconfidence_level: 2abbreviation: R_ALAt2rsynonyms: _0locus: b4208#ABBREVIATION:cycA#
- L-Alanine [extraorganism] + H+ [extraorganism] <-> L-Alanine [cytosol] + H+ [cytosol]. L-alanine reversible transport via proton symport, no gene assigned.

Membrane Lipid Metabolismgene_association: (b1091)name: _3-oxoacyl-[acyl-carrier-protein] synthase III
- acyl carrier protein + Acetyl-CoA <-> Acetyl-ACP + CoA in the cytosol. Acetyl-CoA ACP transacylase (EC 2.3.1.-, 2.3.1.179, 2.3.1.180), no gene assigned.
- Acetyl-CoA + H+ + Malonyl-[acyl-carrier protein] -> Acetoacetyl-ACP + CO2 + CoA in the cytosol. beta-ketoacyl-ACP synthase (2) (EC 2.3.1.180), no gene assigned.

acetylCoA ACP transacylase#ABBREVIATION:FabHec#equation: [c] : ACP + accoa ltgenes: Noneproteins: Noneec_number: 2.3.1.38confidence_level: 0abbreviation: R_ACOATAsynonyms: _0locus: b1091#ABBREVIATION:fabH#ECNUMBERS:2.3.1.41#
- acyl carrier protein + Acetyl-CoA <-> Acetyl-ACP + CoA in the cytosol. Acetyl-CoA ACP transacylase (EC 2.3.1.-, 2.3.1.179, 2.3.1.180), no gene assigned.

Arginine and Proline Metabolismequation: [c] : glu5sa -- 1pyr5c + h + h2ogenes: Noneproteins: Noneconfidence_level: 0abbreviation: R_G5SADssynonyms: _0gene_association: None
- L-Glutamate 5-semialdehyde -> 1-Pyrroline-5-carboxylate + H+ + H2O in the cytosol. L-glutamate 5-semialdehyde dehydratase (spontaneous), no gene assigned.

Cell Envelope Biosynthesisgene_association: (b3052)name: ADP-L-glycero-D-manno-heptose synthase#ABBREVIATION:RfaEec#equation: [c] : atp + gmhep1p + h -- adphep-DD + ppigenes: Noneproteins: Noneconfidence_level: 4abbreviation: R_GMHEPATsynonyms: _0locus: b3052#ABBREVIATION:rfaE#ECNUMBERS:2.7.1.-,-!-,2.7.7.-#
- ATP + D-Glycero-D-manno-heptose 1-phosphate + H+ -> ADP-D-glycero-D-manno-heptose + Diphosphate in the cytosol. D-glycero-D-manno-hepose 1-phosphate adenyltransferase (EC 2.7.7.70), no gene assigned.

Alternate Carbon Metabolismequation: [c] : h2o + suc6p -- fru + g6pgenes: Noneproteins: Noneec_number: 3.2.1.26confidence_level: 0abbreviation: R_FFSDsynonyms: _2gene_association: None
- H2O + Sucrose 6-phosphate -> D-Fructose + D-Glucose 6-phosphate in the cytosol. beta-fructofuranosidase (EC 3.2.1.26), no gene assigned.

Transport, Extracellulargene_association: (b4123) or (b4138)name: anaerobic C4-dicarboxylate transporter#ABBREVIATION:DcuB#equation: (3) h[e] + mal-L[e] -- (3) h[c] + mal-L[c]genes: Noneproteins: Noneconfidence_level: 4abbreviation: R_MALt2_3synonyms: _0locus: b4138#ABBREVIATION:dcuA#
- 3 H+ [extraorganism] + L-Malate [extraorganism] -> 3 H+ [cytosol] + L-Malate [cytosol]. Malate transport via proton symport (3 H), no gene assigned.

Transport, Extracellulargene_association: (b2964) or (b2393)name: NUP, nucleoside H symporter#ABBREVIATION:NupCec#equation: duri[e] + h[e] -- duri[c] + h[c]genes: Noneproteins: Noneconfidence_level: 0abbreviation: R_DURIt2synonyms: _0locus: b2964#ABBREVIATION:nupG#
- Deoxyuridine [extraorganism] + H+ [extraorganism] -> Deoxyuridine [cytosol] + H+ [cytosol]. deoxyuridine transport in via proton symport, no gene assigned.

Transport, Extracellulargene_association: (b4077)name: DAACS, glutamate or aspartate symport#ABBREVIATION:GltP#equation: glu-L[e] + h[e] ltgenes: Noneproteins: Noneconfidence_level: 0abbreviation: R_GLUt2rsynonyms: _0locus: b4077#ABBREVIATION:gltP#
- L-Glutamate [extraorganism] + H+ [extraorganism] <-> L-Glutamate [cytosol] + H+ [cytosol]. L-glutamate transport via proton symport, reversible, no gene assigned.

Threonine and Lysine Metabolismgene_association: (b0031)name: Dihydrodipicolinate reductase#ABBREVIATION:DapB#equation: [c] : 23dhdp + h + nadph -- nadp + thdpgenes: Noneproteins: Noneec_number: 1.3.1.26confidence_level: 0abbreviation: R_DHDPRysynonyms: _0locus: b0031#ABBREVIATION:dapB#ECNUMBERS:1.3.1.26#
- 2,3-Dihydrodipicolinate + H+ + NADPH -> NADP+ + 2,3,4,5-Tetrahydrodipicolinate in the cytosol. dihydrodipicolinate reductase (NADPH) (EC 1.3.1.26), no gene assigned.

Transport, Extracellulargene_association: (b3455) and (b3454) and (b3460) and (b3457) and (b3456)name: ABC, branced chain AA #ABBREVIATION:LivM#equation: atp[c] + h2o[c] + val-L[e] -- adp[c] + h[c] + pi[c] + val-L[c]genes: Noneproteins: Noneconfidence_level: 0abbreviation: R_VALabcsynonyms: _0locus: b3460#ABBREVIATION:livJ#
- ATP [cytosol] + H2O [cytosol] + L-Valine [extraorganism] -> ADP [cytosol] + H+ [cytosol] + Phosphate [cytosol] + L-Valine [cytosol]. L-valine transport via ABC system, no gene assigned.

Cofactor and Prosthetic Group Biosynthesisgene_association: (b0131)name: Aspartate 1-decarboxylase#ABBREVIATION:PanD#equation: [c] : asp-L + h -- ala-B + co2genes: Noneproteins: Noneec_number: 4.1.1.11confidence_level: 0abbreviation: R_ASP1DCsynonyms: _0locus: b0131#ABBREVIATION:panD#ECNUMBERS:4.1.1.11#
- L-Aspartate + H+ -> beta-Alanine + CO2 in the cytosol. aspartate 1-decarboxylase (EC 4.1.1.11, 4.1.1.15), no gene assigned.

Putativegene_association: (b0521) or (b0323) or (b2874)name: putative carbamate kinase#ABBREVIATION:ArcCec#equation: [c] : atp + co2 + nh4 -- adp + cbp + (2) hgenes: Noneproteins: Noneec_number: 2.7.2.2confidence_level: 0abbreviation: R_CBMKsynonyms: _0locus: b2874#ABBREVIATION:yqeA#
- ATP + CO2 + Ammonium -> ADP + Carbamoyl phosphate + 2 H+ in the cytosol. Carbamate kinase, no gene assigned.

Transport, Extracellulargene_association: (b2148) and (b2150) and (b2149)name: ABC, galactose (membrane)#ABBREVIATION:MglC#equation: atp[c] + gal[e] + h2o[c] -- adp[c] + gal[c] + h[c] + pi[c]genes: Noneproteins: Noneconfidence_level: 0abbreviation: R_GALabcsynonyms: _0locus: b2150#ABBREVIATION:mglB#
- ATP [cytosol] + D-Galactose [extraorganism] + H2O [cytosol] -> ADP [cytosol] + D-Galactose [cytosol] + H+ [cytosol] + Phosphate [cytosol]. D-galactose transport via ABC system (EC 3.6.3.17), no gene assigned.

Valine, Leucine, and Isoleucine Metabolismgene_association: (b3670 and b3671) or (b0077 and b0078) or (b3768 and b3769 and b3767)name: acetolactate synthase III#ABBREVIATION:IlvH#equation: [c] : 2obut + h + pyr -- 2ahbut + co2genes: Noneproteins: Noneconfidence_level: 0abbreviation: R_ACHBSsynonyms: _0locus: b3769#ABBREVIATION:ilvM#ECNUMBERS:2.2.1.6#
- 2-Oxobutanoate + H+ + Pyruvate -> (S)-2-Aceto-2-hydroxybutanoate + CO2 in the cytosol. _2-aceto-2-hydroxybutanoate synthase (EC 2.2.1.6), no gene assigned.

Alternate Carbon Metabolismgene_association: (b0759)name: UDP-glucose 4-epimerase#ABBREVIATION:GalE#equation: [c] : udpg ltgenes: Noneproteins: Noneec_number: 5.1.3.2confidence_level: 0abbreviation: R_UDPG4Esynonyms: _0locus: b0759#ABBREVIATION:galE#ECNUMBERS:5.1.3.2#
- UDPglucose <-> UDPgalactose in the cytosol. UDPglucose 4-epimerase (EC 5.1.3.2), no gene assigned.

Glycolysis/Gluconeogenesisgene_association: (b1773) or (b2097) or (b2925)name: putative fructose-bisphosphate aldolase#ABBREVIATION:B1773#equation: [c] : fdp ltgenes: Noneproteins: Noneec_number: 4.1.2.13confidence_level: 0abbreviation: R_FBAsynonyms: _0locus: b2925#ABBREVIATION:fbaA#ECNUMBERS:4.1.2.13#
- D-Fructose 1,6-bisphosphate <-> Dihydroxyacetone phosphate + Glyceraldehyde 3-phosphate in the cytosol. fructose-bisphosphate aldolase (EC 4.1.2.13), no gene assigned.

Methionine Metabolismgene_association: (b2687)name: S-ribosylhomocysteine cleavage enzyme#ABBREVIATION:LuxS#equation: [c] : rhcys -- dhptd + hcys-Lgenes: Noneproteins: Noneconfidence_level: 4abbreviation: R_RHCCEsynonyms: _0locus: b2687#ABBREVIATION:luxS#
- S-Ribosyl-L-homocysteine -> 4,5-dihydroxy-2,3-pentanedione + L-Homocysteine in the cytosol. S-ribosylhomocysteine cleavage enzyme (EC 4.4.1.21), no gene assigned.

Transport, Extracellularequation: atp[c] + cys-L[e] + h2o[c] -- adp[c] + cys-L[c] + h[c] + pi[c]genes: Noneproteins: Noneconfidence_level: 0abbreviation: R_CYSabcsynonyms: _0gene_association: None
- ATP [cytosol] + L-Cysteine [extraorganism] + H2O [cytosol] -> ADP [cytosol] + L-Cysteine [cytosol] + H+ [cytosol] + Phosphate [cytosol]. L-cysteine transport via ABC system (EC 3.6.3.21), no gene assigned.

Tyrosine, Tryptophan, and Phenylalanine Metabolismgene_association: (b3390) or (b0388)name: shikimate kinase II#ABBREVIATION:AroL#equation: [c] : atp + skm -- adp + h + skm5pgenes: Noneproteins: Noneec_number: 2.7.1.71confidence_level: 0abbreviation: R_SHKKsynonyms: _0locus: b3390#ABBREVIATION:aroK#ECNUMBERS:2.7.1.71#
- ATP + Shikimate -> ADP + H+ + Shikimate 5-phosphate in the cytosol. shikimate kinase (EC 2.7.1.71), no gene assigned.

Cofactor and Prosthetic Group Biosynthesisgene_association: (b2400)name: Glutamyl-tRNA synthetase#ABBREVIATION:GltX#equation: [c] : atp + glu-L + trnaglu -- amp + glutrna + ppigenes: Noneproteins: Noneec_number: 6.1.1.17confidence_level: 0abbreviation: R_GLUTRSsynonyms: _0locus: b2400#ABBREVIATION:gltX#ECNUMBERS:6.1.1.17#
- ATP + L-Glutamate + tRNA (Glu) -> AMP + L-Glutamyl-tRNA(Glu) + Diphosphate in the cytosol. Glutamyl-tRNA synthetase (EC 6.1.1, 6.1.1.17, 6.1.1.24), no gene assigned.

Cofactor and Prosthetic Group Biosynthesisgene_association: (b1210)name: Glutamyl-tRNA reductase#ABBREVIATION:HemA#equation: [c] : glutrna + h + nadph -- glu1sa + nadp + trnaglugenes: Noneproteins: Noneconfidence_level: 0abbreviation: R_GLUTRRsynonyms: _0locus: b1210#ABBREVIATION:hemA#ECNUMBERS:1.2.1.-#
- L-Glutamyl-tRNA(Glu) + H+ + NADPH -> L-Glutamate 1-semialdehyde + NADP+ + tRNA (Glu) in the cytosol. glutamyl-tRNA reductase (EC 1.2.1.70), no gene assigned.

Transport, Extracellulargene_association: (b1709) and (b0158) and (b3966) and (b1711)name: ABC vitamin B12 transporter (peri_bind)#ABBREVIATION:BtuF#equation: atp[c] + cbl1[e] + h2o[c] -- adp[c] + cbl1[c] + h[c] + pi[c]genes: Noneproteins: Noneconfidence_level: 4abbreviation: R_CBL1abcsynonyms: _0locus: b3966#ABBREVIATION:btuB#
- ATP [cytosol] + Cob(I)alamin [extraorganism] + H2O [cytosol] -> ADP [cytosol] + Cob(I)alamin [cytosol] + H+ [cytosol] + Phosphate [cytosol]. Cob(1)alamin transport via ABC system (EC 3.6.3.33), no gene assigned.

Purine and Pyrimidine Biosynthesisgene_association: (b4244 and b4245)name: Aspartate carbamoyltransferase#ABBREVIATION:PyrBec#equation: [c] : asp-L + cbp -- cbasp + h + pigenes: Noneproteins: Noneec_number: 2.1.3.2confidence_level: 0abbreviation: R_ASPCTsynonyms: _0locus: b4245#ABBREVIATION:pyrB#ECNUMBERS:2.1.3.2#
- L-Aspartate + Carbamoyl phosphate -> N-Carbamoyl-L-aspartate + H+ + Phosphate in the cytosol. aspartate carbamoyltransferase (EC 2.1.3.2), no gene assigned.

Arginine and Proline Metabolismgene_association: (b0243)name: gamma-glutamylphosphate reductase#ABBREVIATION:ProA#equation: [c] : glu5p + h + nadph -- glu5sa + nadp + pigenes: Noneproteins: Noneec_number: 1.2.1.41confidence_level: 0abbreviation: R_G5SDsynonyms: _0locus: b0243#ABBREVIATION:proA#ECNUMBERS:1.2.1.41#
- L-Glutamate 5-phosphate + H+ + NADPH -> L-Glutamate 5-semialdehyde + NADP+ + Phosphate in the cytosol. glutamate-5-semialdehyde dehydrogenase (EC 1.2.1.41), no gene assigned.

Cofactor and Prosthetic Group Biosynthesisgene_association: (b0414)name: pyrimidine deaminase and pyrimidine reductase#ABBREVIATION:RibDec#equation: [c] : 25drapp + h + h2o -- 5apru + nh4genes: Noneproteins: Noneec_number: 3.5.4.26confidence_level: 0abbreviation: R_DHPPDA2synonyms: _0locus: b0414#ABBREVIATION:ribD#ECNUMBERS:3.5.4.26,-!-,1.1.1.193#
- 2,5-Diamino-6-(ribosylamino)-4-(3H)-pyrimidinone 5'-phosphate + H+ + H2O -> 5-Amino-6-(5'-phosphoribosylamino)uracil + Ammonium in the cytosol. diaminohydroxyphosphoribosylaminopryrimidine deaminase (25drapp) (EC 3.5.4.26), no gene assigned.

Transport, Extracellulargene_association: (b4032) and (b4035) and (b4033) and (b4036) and (b4034)name: ABC maltose transport (atp_bind)#ABBREVIATION:MalK#equation: atp[c] + h2o[c] + malthx[e] -- adp[c] + h[c] + malthx[c] + pi[c]genes: Noneproteins: Noneconfidence_level: 4abbreviation: R_MALTHXabcsynonyms: _0locus: b4036#ABBREVIATION:lamB#
- ATP [cytosol] + H2O [cytosol] + Maltohexaose [extraorganism] -> ADP [cytosol] + H+ [cytosol] + Maltohexaose [cytosol] + Phosphate [cytosol]. maltohexaose transport via ABC system, no gene assigned.

Histidine Metabolismgene_association: (b2021)name: Histidinol phosphate aminotransferase#ABBREVIATION:HisC#equation: [c] : glu-L + imacp -- akg + hispgenes: Noneproteins: Noneec_number: 2.6.1.9confidence_level: 0abbreviation: R_HSTPTsynonyms: _0locus: b2021#ABBREVIATION:hisC#ECNUMBERS:2.6.1.9#
- L-Glutamate + 3-(Imidazol-4-yl)-2-oxopropyl phosphate -> 2-Oxoglutarate + L-Histidinol phosphate in the cytosol. histidinol-phosphate transaminase (EC 2.6.1.9), no gene assigned.

Transport, Extracellularequation: _12ppd-S[e] ltgenes: Noneproteins: Noneconfidence_level: 3abbreviation: R_12PPDtsynonyms: _0gene_association: None
- (S)-Propane-1,2-diol [extraorganism] <-> (S)-Propane-1,2-diol [cytosol]. S-Propane-1,2-diol facilitated transport, no gene assigned.

Purine and Pyrimidine Biosynthesisgene_association: (b1131)name: Adenylosuccinate lyase#ABBREVIATION:PurB#equation: [c] : 25aics ltgenes: Noneproteins: Noneec_number: 4.3.2.2confidence_level: 0abbreviation: R_ADSL2rsynonyms: _0locus: b1131#ABBREVIATION:purB#ECNUMBERS:4.3.2.2#
- (S)-2-[5-Amino-1-(5-phospho-D-ribosyl)imidazole-4-carboxamido]succinate <-> 5-Amino-1-(5-Phospho-D-ribosyl)imidazole-4-carboxamide + Fumarate in the cytosol. adenylosuccinate lyase (EC 4.3.2.2), no gene assigned.

Cofactor and Prosthetic Group Biosynthesisequation: [c] : dhpmp + h2o -- dhnpt + pigenes: Noneproteins: Noneconfidence_level: 0abbreviation: R_DNMPPAsynonyms: _1gene_association: None
- Dihydroneopterin monophosphate + H2O -> Dihydroneopterin + Phosphate in the cytosol. Dihydroneopterin monophosphate dephosphorylase (EC 3.6.1, 3.6.1.-), no gene assigned.

Transport, Extracellulargene_association: (b3927)name: MIP channel, glycerol diffusion#ABBREVIATION:GlpF#equation: glyald[e] ltgenes: Noneproteins: Noneconfidence_level: 4abbreviation: R_GLYALDtsynonyms: _0locus: b3927#ABBREVIATION:glpF#
- D-Glyceraldehyde [extraorganism] <-> D-Glyceraldehyde [cytosol]. Glyceraldehyde facilitated diffusion, no gene assigned.

Arginine and Proline Metabolismgene_association: (b0242)name: gamma-glutamate kinase#ABBREVIATION:ProB#equation: [c] : atp + glu-L -- adp + glu5pgenes: Noneproteins: Noneec_number: 2.7.2.11confidence_level: 0abbreviation: R_GLU5Ksynonyms: _0locus: b0242#ABBREVIATION:proB#ECNUMBERS:2.7.2.11#
- ATP + L-Glutamate -> ADP + L-Glutamate 5-phosphate in the cytosol. glutamate 5-kinase (EC 2.7.2.11), no gene assigned.

Cell Envelope Biosynthesisgene_association: (b0480)name: _5-nucleotidase / UDP-sugar hydrolase#ABBREVIATION:UshA#equation: [c] : h2o + u23ga -- (2) h + lipidX + umpgenes: Noneproteins: Noneconfidence_level: 0abbreviation: R_USHDsynonyms: _0locus: b0480#ABBREVIATION:ushA#ECNUMBERS:3.6.1.45#
- H2O + UDP-2,3-bis(3-hydroxytetradecanoyl)glucosamine -> 2 H+ + 2,3-Bis(3-hydroxytetradecanoyl)-beta-D-glucosaminyl 1-phosphate + UMP in the cytosol. UDP-sugar hydrolase (EC 3.6.1.54), no gene assigned.

Alternate Carbon Metabolismgene_association: (b0061) or (b3583) or (b4198)name: L-ribulose-5-phosphate 4-epimerase#ABBREVIATION:SgaE#equation: [c] : ru5p-L ltgenes: Noneproteins: Noneec_number: 5.1.3.4confidence_level: 0abbreviation: R_RBP4Esynonyms: _0locus: b4198#ABBREVIATION:ulaF#ECNUMBERS:5.1.3.4#
- L-Ribulose 5-phosphate <-> D-Xylulose 5-phosphate in the cytosol. L-ribulose-phosphate 4-epimerase (EC 5.1.3.4), no gene assigned.

Membrane Lipid Metabolismgene_association: (b4160)name: Phosphatidylserine decarboxylase#ABBREVIATION:Psd#equation: [c] : h + (0.02) ps_EC -- co2 + (0.02) pe_ECgenes: Noneproteins: Noneec_number: 4.1.1.65confidence_level: 0abbreviation: R_PSD_ECsynonyms: _0locus: b4160#ABBREVIATION:psd#ECNUMBERS:4.1.1.65#
- H+ + 0.02 phosphatidylserine (Ecoli) -> CO2 + 0.02 Phosphatidylethanolamine (ecoli) in the cytosol. Phosphatidylserine decarboxylase (Ecoli) (EC 4.1.1.65), no gene assigned.

Alternate Carbon Metabolismgene_association: (b0757) or (b2045)name: putative galactokinase#ABBREVIATION:WcaK#equation: [c] : atp + gal ltgenes: Noneproteins: Noneec_number: 2.7.1.6confidence_level: 0abbreviation: R_GALKrsynonyms: _0locus: b2045#ABBREVIATION:wcaK#
- ATP + D-Galactose <-> ADP + alpha-D-Galactose 1-phosphate + H+ in the cytosol. galactokinase (EC 2.7.1.6), no gene assigned.

Cell Envelope Biosynthesisgene_association: (b3821)name: Phospholipase A#ABBREVIATION:PldA#equation: [c] : h2o + (0.02) pg_EC -- (0.02) agpg_EC + h + (0.36) hdca + (0.07) hdcea + (0.5) ocdcea + (0.02) ttdca + (0.05) ttdceagenes: Noneproteins: Noneconfidence_level: 4abbreviation: R_PLIPA1synonyms: _0locus: b3821#ABBREVIATION:pldA#ECNUMBERS:3.1.1.32#
- H2O + 0.02 Phosphatidylglycerol (Ecoli) -> 0.02 acyl-glycerophosphoglycerol (E.coli) + H+ + 0.36 Hexadecanoate (n-C16:0) + 0.07 Hexadecenoate (n-C16:1) + 0.5 octadecenoate (n-C18:1) + 0.02 tetradecanoate (n-C14:0) + 0.05 tetradecenoate (n-C14:1) in the cytosol. Phospholipase A (phosphatidylglycerol), no gene assigned.

Cell Envelope Biosynthesisgene_association: (b3821)name: Phospholipase A#ABBREVIATION:PldA#equation: [c] : h2o + (0.02) pc_EC -- (0.02) agpc_EC + h + (0.36) hdca + (0.07) hdcea + (0.5) ocdcea + (0.02) ttdca + (0.05) ttdceagenes: Noneproteins: Noneconfidence_level: 4abbreviation: R_PLIPA3synonyms: _0locus: b3821#ABBREVIATION:pldA#ECNUMBERS:3.1.1.32#
- H2O + 0.02 Phosphatidylcholine (E.coli) -> 0.02 acyl-glycerophosphocholine + H+ + 0.36 Hexadecanoate (n-C16:0) + 0.07 Hexadecenoate (n-C16:1) + 0.5 octadecenoate (n-C18:1) + 0.02 tetradecanoate (n-C14:0) + 0.05 tetradecenoate (n-C14:1) in the cytosol. Phospholipase A (phosphatidylcholine), no gene assigned.

Threonine and Lysine Metabolismgene_association: (b0186) or (b4131)name: lysine decarboxylase I#ABBREVIATION:CadA#equation: [c] : h + lys-L -- 15dap + co2genes: Noneproteins: Noneec_number: 4.1.1.18confidence_level: 0abbreviation: R_LYSDCsynonyms: _0locus: b4131#ABBREVIATION:cadA#ECNUMBERS:4.1.1.18#
- H+ + L-Lysine -> 1,5-Diaminopentane + CO2 in the cytosol. lysine decarboxylase (EC 4.1.1.18), no gene assigned.

Cofactor and Prosthetic Group Biosynthesisgene_association: (b0595)name: Isochorismatase#ABBREVIATION:EntB#equation: [c] : h2o + ichor -- 23ddhb + pyrgenes: Noneproteins: Noneec_number: 3.3.2.1confidence_level: 0abbreviation: R_ICHORTsynonyms: _0locus: b0595#ABBREVIATION:entB#ECNUMBERS:3.3.2.1#
- H2O + Isochorismate -> 2,3-Dihydro-2,3-dihydroxybenzoate + Pyruvate in the cytosol. isochorismatase (EC 3.3.2.1), no gene assigned.

Nucleotide Salvage Pathwaygene_association: (b2827)name: thymidylate synthetase#ABBREVIATION:ThyA#equation: [c] : dump + mlthf -- dhf + dtmpgenes: Noneproteins: Noneec_number: 2.1.1.45confidence_level: 0abbreviation: R_TMDSsynonyms: _4locus: b2827#ABBREVIATION:thyA#ECNUMBERS:2.1.1.45#
- dUMP + 5,10-Methylenetetrahydrofolate -> 7,8-Dihydrofolate + dTMP in the cytosol. thymidylate synthase (EC 2.1.1.45), no gene assigned.

Cell Envelope Biosynthesisgene_association: (b3787)name: UDP-N-acetyl-D-mannosaminuronate dehydrogenase#ABBREVIATION:WecC#equation: [c] : h2o + (2) nad + uacmam -- (3) h + (2) nadh + uacmamugenes: Noneproteins: Noneconfidence_level: 3abbreviation: R_UACMAMOsynonyms: _0locus: b3787#ABBREVIATION:rffD#ECNUMBERS:1.1.1.-#
- H2O + 2 NAD+ + UDP-N-acetyl-D-mannosamine -> 3 H+ + 2 NADH + UDP-N-acetyl-D-mannosaminouronate in the cytosol. UDP-N-acetyl-D-mannosamine oxidoreductase (EC 1.1.1.336), no gene assigned.

Folate Metabolismgene_association: (b0116) and (b2903) and (b2905) and (b2904)name: Glycine cleavage complex, T#ABBREVIATION:GcvT#equation: [c] : gly + nad + thf -- co2 + mlthf + nadh + nh4genes: Noneproteins: Noneconfidence_level: 0abbreviation: R_GLYCLsynonyms: _0locus: b2905#ABBREVIATION:gcvT#ECNUMBERS:2.1.2.10#
- Glycine + NAD+ + 5,6,7,8-Tetrahydrofolate -> CO2 + 5,10-Methylenetetrahydrofolate + NADH + Ammonium in the cytosol. Glycine Cleavage System (EC 1.4.4.2, 1.8.1.4, 2.1.2.10), no gene assigned.

Alternate Carbon Metabolismgene_association: (b2800) or (b2738)name: putative fuculose phosphate aldolase#ABBREVIATION:YgbL#equation: [c] : fc1p ltgenes: Noneproteins: Noneec_number: 4.1.2.17confidence_level: 0abbreviation: R_FCLPAsynonyms: _0locus: b2738#ABBREVIATION:ygbL#
- L-Fuculose 1-phosphate <-> Dihydroxyacetone phosphate + L-Lactaldehyde in the cytosol. L-fuculose 1-phosphate aldolase (EC 4.1.2.17), no gene assigned.

Cofactor and Prosthetic Group Biosynthesisgene_association: (b2947)name: glutathione synthase#ABBREVIATION:GshB#equation: [c] : atp + glucys + gly -- adp + gthrd + h + pigenes: Noneproteins: Noneec_number: 6.3.2.3confidence_level: 0abbreviation: R_GTHSsynonyms: _0locus: b2947#ABBREVIATION:gshB#ECNUMBERS:6.3.2.3#
- ATP + gamma-L-Glutamyl-L-cysteine + Glycine -> ADP + Reduced glutathione + H+ + Phosphate in the cytosol. glutathione synthetase (EC 6.3.2.3), no gene assigned.

Alternate Carbon Metabolismgene_association: (b0331)name: _2-methylisocitrate lyase#ABBREVIATION:PrpB#equation: [c] : micit ltgenes: Noneproteins: Noneec_number: 4.1.3.30confidence_level: 2abbreviation: R_MCITL2synonyms: _2locus: b0331#ABBREVIATION:prpB#ECNUMBERS:4.1.3.30#
- methylisocitrate <-> Pyruvate + Succinate in the cytosol. methylisocitrate lyase (EC 4.1.3.30), no gene assigned.

Transport, Extracellulargene_association: (b1015)name: SSS, proline sodium symport#ABBREVIATION:PutPec#equation: na1[e] + pro-L[e] -- na1[c] + pro-L[c]genes: Noneproteins: Noneconfidence_level: 0abbreviation: R_PROt4synonyms: _0locus: b1015#ABBREVIATION:putP#
- Sodium [extraorganism] + L-Proline [extraorganism] -> Sodium [cytosol] + L-Proline [cytosol]. Na+/Proline-L symporter, no gene assigned.

Alternate Carbon Metabolismgene_association: (b1398)name: phenylacetyl-CoA ligase#ABBREVIATION:PaaK#equation: [c] : atp + coa + pac -- amp + phaccoa + ppigenes: Noneproteins: Noneec_number: 6.2.1.30confidence_level: 4abbreviation: R_PACCOALsynonyms: _0locus: b1398#ABBREVIATION:paaK#ECNUMBERS:6.2.1.30#
- ATP + CoA + Phenylacetic acid -> AMP + Phenylacetyl-CoA + Diphosphate in the cytosol. phenylacetate-CoA ligase (EC 6.2.1.30), no gene assigned.

Putative Transportersgene_association: (b0353)name: putative 3-(3-hydroxyphenyl)propionate and 3-hydroxycinnimate transporter, MFS#ABBREVIATION:MhpT#equation: _3hpppn[e] + h[e] ltgenes: Noneproteins: Noneconfidence_level: 2abbreviation: R_HPPPNt2rsynonyms: _0locus: b0353#ABBREVIATION:mhpT#
- 3-(3-hydroxy-phenyl)propionate [extraorganism] + H+ [extraorganism] <-> 3-(3-hydroxy-phenyl)propionate [cytosol] + H+ [cytosol]. _3-(3-hydroxyphenyl)propionate transport via proton symport, reversible, no gene assigned.

Oxidative Phosphorylationgene_association: (b0894 and b0896 and b0895)name: anaerobic dimethyl sulfoxide reductase#ABBREVIATION:DmsABC#equation: [c] : dmso + mql8 -- dms + h2o + mqn8genes: Noneproteins: Noneconfidence_level: 4abbreviation: R_DMSOR1synonyms: _0locus: b0896#ABBREVIATION:dmsC#ECNUMBERS:1.8.99.-#
- Dimethyl sulfoxide + Menaquinol 8 -> Dimethyl sulfide + H2O + Menaquinone 8 in the cytosol. Dimethyl sulfoxide reductase (Menaquinol 8), no gene assigned.

Oxidative Phosphorylationgene_association: (b0894 and b0896 and b0895)name: anaerobic dimethyl sulfoxide reductase#ABBREVIATION:DmsABC#equation: [c] : 2dmmql8 + dmso -- 2dmmq8 + dms + h2ogenes: Noneproteins: Noneconfidence_level: 4abbreviation: R_DMSOR2synonyms: _0locus: b0896#ABBREVIATION:dmsC#ECNUMBERS:1.8.99.-#
- 2-Demethylmenaquinol 8 + Dimethyl sulfoxide -> 2-Demethylmenaquinone 8 + Dimethyl sulfide + H2O in the cytosol. Dimethyl sulfoxide reductase (Demethylmenaquinol 8), no gene assigned.

Alternate Carbon Metabolismgene_association: (b4267)name: L-idonate 5-dehydrogenase#ABBREVIATION:IdnD#equation: [c] : 5dglcn + h + nadph -- idon-L + nadpgenes: Noneproteins: Noneconfidence_level: 4abbreviation: R_IDOND2synonyms: _0locus: b4267#ABBREVIATION:idnD#ECNUMBERS:1.1.1.264#
- 5-Dehydro-D-gluconate + H+ + NADPH -> L-Idonate + NADP+ in the cytosol. L-indonate 5-dehydrogenase (NADP) (EC 1.1.1.264), no gene assigned.

Membrane Lipid Metabolismgene_association: (b0418) or (b1278)name: Phosphatidylglycerol phosphate phosphatase B#ABBREVIATION:PgpBec#equation: [c] : h2o + (0.02) pgp_EC -- (0.02) pg_EC + pigenes: Noneproteins: Noneec_number: 3.1.3.27confidence_level: 0abbreviation: R_PGPP_ECsynonyms: _0locus: b1278#ABBREVIATION:pgpB#ECNUMBERS:3.1.3.27#
- H2O + 0.02 Phosphatidylglycerophosphate (Ecoli) -> 0.02 Phosphatidylglycerol (Ecoli) + Phosphate in the cytosol. Phosphatidylglycerol phosphate phosphatase (Ecoli) (EC 3.1.3.27), no gene assigned.

Alternate Carbon Metabolismgene_association: (b0063)name: L-ribulokinase#ABBREVIATION:AraB#equation: [c] : atp + rbl-L -- adp + h + ru5p-Lgenes: Noneproteins: Noneec_number: 2.7.1.16confidence_level: 0abbreviation: R_RBK_L1synonyms: _0locus: b0063#ABBREVIATION:araB#ECNUMBERS:2.7.1.16#
- ATP + L-Ribulose -> ADP + H+ + L-Ribulose 5-phosphate in the cytosol. L-ribulokinase (L-ribulose) (EC 2.7.1.16), no gene assigned.

Alternate Carbon Metabolismgene_association: (b3553)name: _2-deto-D-gluconate reductase#ABBREVIATION:YiaE#equation: [c] : 2dhguln + h + nadh -- idon-L + nadgenes: Noneproteins: Noneconfidence_level: 3abbreviation: R_2DGULRxsynonyms: _0locus: b3553#ABBREVIATION:yiaE#ECNUMBERS:1.1.1.79,-!-,1.1.1.215#
- 2-Dehydro-L-gulonate + H+ + NADH -> L-Idonate + NAD+ in the cytosol. _2-dehydro-L-gulonate reductase (NADH), no gene assigned.

Alternate Carbon Metabolismgene_association: (b3553)name: _2-deto-D-gluconate reductase#ABBREVIATION:YiaE#equation: [c] : 2dhguln + h + nadph -- idon-L + nadpgenes: Noneproteins: Noneconfidence_level: 4abbreviation: R_2DGULRysynonyms: _0locus: b3553#ABBREVIATION:yiaE#ECNUMBERS:1.1.1.79,-!-,1.1.1.215#
- 2-Dehydro-L-gulonate + H+ + NADPH -> L-Idonate + NADP+ in the cytosol. _2-dehydro-L-gulonate reductase (NADPH), no gene assigned.

Membrane Lipid Metabolismgene_association: (b0185 and b3255 and b3256 and b2316)name: AcetylCoA carboxylase#ABBREVIATION:Acc#equation: [c] : accoa + atp + hco3 ltgenes: Noneproteins: Noneec_number: 6.4.1.2confidence_level: 0abbreviation: R_ACCOACrsynonyms: _0locus: b3256#ABBREVIATION:accC#ECNUMBERS:6.3.4.14#
- Acetyl-CoA + ATP + Bicarbonate <-> ADP + H+ + Malonyl-CoA + Phosphate in the cytosol. acetyl-CoA carboxylase, reversible reaction, no gene assigned.

Alternate Carbon Metabolismgene_association: (b0347)name: _3-(3-hydroxy-phenyl)propionate hydroxylase#ABBREVIATION:MhpA#equation: [c] : 3hpppn + h + nadh + o2 -- dhpppn + h2o + nadgenes: Noneproteins: Noneconfidence_level: 4abbreviation: R_3HPPPNHsynonyms: _0locus: b0347#ABBREVIATION:mhpA#ECNUMBERS:1.14.13.-#
- 3-(3-hydroxy-phenyl)propionate + H+ + NADH + O2 -> 3-(2,3-Dihydroxyphenyl)propanoate + H2O + NAD+ in the cytosol. _3-(3-hydroxy-phenyl)propionate hydroxylase (EC 1.14.13.127), no gene assigned.